One subsystem of EMBL GEMs Desulfovibrio desulfuricans subsp desulfuricans DSM 642, a genome-scale metabolic model of Desulfovibrio desulfuricans subsp desulfuricans DSM 642: 6 reactions and 1 gene.
The model file names no subsystems; reactions are grouped by the subsystem or pathway that their identifiers have in BiGG, VMH, KEGG or MetaCyc, so a group may be only a fragment of its pathway.

1. 3  nucleotidase  3  AMP, EC 3.1.3.6
   H2O + 3'-AMP -> Adenosine + Phosphate  (cytosol)
   Genes: J8J02_RS10120 [WP_022658423_1]

2. 3  nucleotidase  3  UMP, EC 3.1.3.6
   H2O + 3'-UMP -> Phosphate + Uridine  (cytosol)
   Genes: J8J02_RS10120 [WP_022658423_1]

3. 3  nucleotidase  3  cMP, EC 3.1.3.6
   H2O + 3'-cmp -> Cytidine + Phosphate  (cytosol)
   Genes: J8J02_RS10120 [WP_022658423_1]

4. 3  nucleotidase  guanosine 3  phosphate, EC 3.1.3.6
   H2O + 3'-GMP -> Guanosine + Phosphate  (cytosol)
   Genes: J8J02_RS10120 [WP_022658423_1]

5. Deoxycytidine kinase, EC 2.7.1.145, 2.7.1.213, 2.7.1.74
   ATP + Deoxycytidine -> ADP + DCMP + H+  (cytosol)

6. Uricase, EC 1.7.3.3
   2 H2O + O2 + Urate -> Allantoin + CO2 + Hydrogen peroxide  (cytosol)

Subsystem: Nucleotides and nucleic acids